Pathway: Metabolic pathways - Nostocales cyanobacterium HT-58-2 (part 2 of 8)
KEGG pathway ncn01100
Organism: Nostocales cyanobacterium HT-58-2 (Prokaryotes > Bacteria > Cyanobacteriota > unclassified Nostocales)
The steps and any description are KEGG's general ones. This genome's genes are matched to them by orthology.

Heme biosynthesis, plants and bacteria, glutamate => heme (module M00121, complete in this genome):
10. Protoporphyrin <=> Heme. Protoporphyrin + Fe2+ <=> Heme + 2 H+ (R00310, EC 4.98.1.1). Catalysed by protoporphyrin/coproporphyrin ferrochelatase: BZZ01_14135, BZZ01_19305.

Lycopene biosynthesis, geranylgeranyl-PP => lycopene (module M00097, complete in this genome):
1. Geranylgeranyl diphosphate <=> Prephytoene diphosphate. 2 Geranylgeranyl diphosphate <=> Diphosphate + Prephytoene diphosphate (R02065, EC 2.5.1.32). Catalysed by 15-cis-phytoene synthase: BZZ01_24130.
2. Prephytoene diphosphate <=> 15-cis-Phytoene. Prephytoene diphosphate <=> Diphosphate + 15-cis-Phytoene (R04218, EC 2.5.1.32). Catalysed by 15-cis-phytoene synthase: BZZ01_24130.
3. 15-cis-Phytoene <=> 15,9'-dicis-Phytofluene. 15-cis-Phytoene + Plastoquinone <=> 15,9'-dicis-Phytofluene + Plastoquinol (R09653, EC 1.3.5.5). Catalysed by 15-cis-phytoene desaturase: BZZ01_24125.
4. 15,9'-dicis-Phytofluene <=> 9,15,9'-tricis-zeta-Carotene. 15,9'-dicis-Phytofluene + Plastoquinone <=> 9,15,9'-tricis-zeta-Carotene + Plastoquinol (R09654, EC 1.3.5.5). Catalysed by 15-cis-phytoene desaturase: BZZ01_24125.
5. 9,15,9'-tricis-zeta-Carotene <=> 9,9'-dicis-zeta-Carotene (R09655, EC 5.2.1.12). Catalysed by zeta-carotene isomerase: BZZ01_28910.
6. 9,9'-dicis-zeta-Carotene <=> 7,9,9'-tricis-Neurosporene. 9,9'-dicis-zeta-Carotene + Quinone <=> 7,9,9'-tricis-Neurosporene + Hydroquinone (R09656, EC 1.3.5.6). Catalysed by zeta-carotene desaturase: BZZ01_28110.
7. 7,9,9'-tricis-Neurosporene <=> 7,9,7',9'-tetracis-Lycopene. 7,9,9'-tricis-Neurosporene + Quinone <=> 7,9,7',9'-tetracis-Lycopene + Hydroquinone (R09658, EC 1.3.5.6). Catalysed by zeta-carotene desaturase: BZZ01_28110.
8. 7,9,7',9'-tetracis-Lycopene <=> Lycopene (R07512, EC 5.2.1.13). Catalysed by prolycopene isomerase: BZZ01_22445.
9. From the product of step 2: 15-cis-Phytoene <=> all-trans-Phytofluene. Reaction R09692. No gene is listed for this step.
10. all-trans-Phytofluene <=> all-trans-zeta-Carotene. all-trans-Phytofluene + Acceptor <=> all-trans-zeta-Carotene + Reduced acceptor (R04787, EC 1.3.5.5). Catalysed by 15-cis-phytoene desaturase: BZZ01_24125.
11. all-trans-zeta-Carotene <=> all-trans-Neurosporene. all-trans-zeta-Carotene + Reduced acceptor + Oxygen <=> all-trans-Neurosporene + 2 H2O + Acceptor (R04798, EC 1.3.5.6). Catalysed by zeta-carotene desaturase: BZZ01_28110.
12. all-trans-Neurosporene <=> Lycopene. all-trans-Neurosporene + Reduced acceptor + Oxygen <=> Lycopene + Acceptor + 2 H2O (R04800, EC 1.3.5.6). Catalysed by zeta-carotene desaturase: BZZ01_28110.

Phylloquinone biosynthesis, chorismate (+ phytyl-PP) => phylloquinol (module M00932, complete in this genome):
1. Chorismate <=> Isochorismate (R01717, EC 5.4.4.2). Catalysed by menaquinone-specific isochorismate synthase: BZZ01_26800.
2. Isochorismate <=> 2-Succinyl-5-enolpyruvyl-6-hydroxy-3-cyclohexene-1-carboxylate. Isochorismate + 2-Oxoglutarate <=> 2-Succinyl-5-enolpyruvyl-6-hydroxy-3-cyclohexene-1-carboxylate + CO2 (R08165, EC 2.2.1.9). Catalysed by 2-succinyl-5-enolpyruvyl-6-hydroxy-3-cyclohexene-1-carboxylate synthase: BZZ01_27170.
3. 2-Succinyl-5-enolpyruvyl-6-hydroxy-3-cyclohexene-1-carboxylate <=> (1R,6R)-6-Hydroxy-2-succinylcyclohexa-2,4-diene-1-carboxylate. 2-Succinyl-5-enolpyruvyl-6-hydroxy-3-cyclohexene-1-carboxylate <=> (1R,6R)-6-Hydroxy-2-succinylcyclohexa-2,4-diene-1-carboxylate + Pyruvate (R08166, EC 4.2.99.20). Catalysed by 2-succinyl-6-hydroxy-2,4-cyclohexadiene-1-carboxylate synthase: BZZ01_27585.
4. (1R,6R)-6-Hydroxy-2-succinylcyclohexa-2,4-diene-1-carboxylate <=> 2-Succinylbenzoate. 2-Succinylbenzoate + H2O <=> (1R,6R)-6-Hydroxy-2-succinylcyclohexa-2,4-diene-1-carboxylate (R04031, EC 4.2.1.113). Catalysed by o-succinylbenzoate synthase: BZZ01_26790.
5. 2-Succinylbenzoate <=> 2-Succinylbenzoyl-CoA. ATP + 2-Succinylbenzoate + CoA <=> AMP + Diphosphate + 2-Succinylbenzoyl-CoA (R04030, EC 6.2.1.26). Catalysed by o-succinylbenzoate---CoA ligase: BZZ01_26785.
6. 2-Succinylbenzoyl-CoA <=> 1,4-Dihydroxy-2-naphthoyl-CoA. 2-Succinylbenzoyl-CoA <=> 1,4-Dihydroxy-2-naphthoyl-CoA + H2O (R07263, EC 4.1.3.36). Catalysed by naphthoate synthase: BZZ01_26235.
7. 1,4-Dihydroxy-2-naphthoyl-CoA <=> 1,4-Dihydroxy-2-naphthoate. 1,4-Dihydroxy-2-naphthoyl-CoA + H2O <=> 1,4-Dihydroxy-2-naphthoate + CoA (R07262, EC 3.1.2.28). Catalysed by 1,4-dihydroxy-2-naphthoyl-CoA hydrolase: BZZ01_26780.
8. 1,4-Dihydroxy-2-naphthoate <=> 2-Carboxy-1,4-naphthoquinone. Reaction R12254. No gene is listed for this step.
9. 2-Carboxy-1,4-naphthoquinone + Phytyl diphosphate <=> 2-Phytyl-1,4-naphthoquinone. Phytyl diphosphate + 2-Carboxy-1,4-naphthoquinone <=> 2-Phytyl-1,4-naphthoquinone + Diphosphate + CO2 (R12255, EC 2.5.1.130). Catalysed by 2-carboxy-1,4-naphthoquinone phytyltransferase: BZZ01_26795.
10. 2-Phytyl-1,4-naphthoquinone <=> Demethylphylloquinol. 2-Phytyl-1,4-naphthoquinone + NADPH + H+ <=> Demethylphylloquinol + NADP+ (R11061, EC 1.6.5.12). Catalysed by demethylphylloquinone reductase: BZZ01_13585.
11. Demethylphylloquinol <=> Phylloquinol. Demethylphylloquinol + S-Adenosyl-L-methionine <=> Phylloquinol + S-Adenosyl-L-homocysteine (R04994, EC 2.1.1.329). Catalysed by demethylphylloquinol methyltransferase: BZZ01_18990.

C5 isoprenoid biosynthesis, non-mevalonate pathway (module M00096, complete in this genome):
1. D-Glyceraldehyde 3-phosphate + Pyruvate <=> 1-Deoxy-D-xylulose 5-phosphate. Pyruvate + D-Glyceraldehyde 3-phosphate <=> 1-Deoxy-D-xylulose 5-phosphate + CO2 (R05636, EC 2.2.1.7). Catalysed by 1-deoxy-D-xylulose-5-phosphate synthase: BZZ01_00190, BZZ01_23155.
2. 1-Deoxy-D-xylulose 5-phosphate <=> 2-C-Methyl-D-erythritol 4-phosphate. 2-C-Methyl-D-erythritol 4-phosphate + NADP+ <=> 1-Deoxy-D-xylulose 5-phosphate + NADPH + H+ (R05688, EC 1.1.1.267). Catalysed by 1-deoxy-D-xylulose-5-phosphate reductoisomerase: BZZ01_00240, BZZ01_24740.
3. 2-C-Methyl-D-erythritol 4-phosphate <=> 4-(Cytidine 5'-diphospho)-2-C-methyl-D-erythritol. 2-C-Methyl-D-erythritol 4-phosphate + CTP <=> 4-(Cytidine 5'-diphospho)-2-C-methyl-D-erythritol + Diphosphate (R05633, EC 2.7.7.60). Catalysed by 2-C-methyl-D-erythritol 4-phosphate cytidylyltransferase: BZZ01_29585.
4. 4-(Cytidine 5'-diphospho)-2-C-methyl-D-erythritol <=> 2-Phospho-4-(cytidine 5'-diphospho)-2-C-methyl-D-erythritol. 4-(Cytidine 5'-diphospho)-2-C-methyl-D-erythritol + ATP <=> 2-Phospho-4-(cytidine 5'-diphospho)-2-C-methyl-D-erythritol + ADP (R05634, EC 2.7.1.148). Catalysed by 4-diphosphocytidyl-2-C-methyl-D-erythritol kinase: BZZ01_00230, BZZ01_19410.
5. 2-Phospho-4-(cytidine 5'-diphospho)-2-C-methyl-D-erythritol <=> 2-C-Methyl-D-erythritol 2,4-cyclodiphosphate. 2-Phospho-4-(cytidine 5'-diphospho)-2-C-methyl-D-erythritol <=> 2-C-Methyl-D-erythritol 2,4-cyclodiphosphate + CMP (R05637, EC 4.6.1.12). Catalysed by 2-C-methyl-D-erythritol 2,4-cyclodiphosphate synthase: BZZ01_24430.
6. 2-C-Methyl-D-erythritol 2,4-cyclodiphosphate <=> 1-Hydroxy-2-methyl-2-butenyl 4-diphosphate. 2-C-Methyl-D-erythritol 2,4-cyclodiphosphate + 2 Reduced ferredoxin <=> 1-Hydroxy-2-methyl-2-butenyl 4-diphosphate + H2O + 2 Oxidized ferredoxin (R08689, EC 1.17.7.1). Catalysed by (E)-4-hydroxy-3-methylbut-2-enyl-diphosphate synthase: BZZ01_00195, BZZ01_29555. Alternatively: 1-Hydroxy-2-methyl-2-butenyl 4-diphosphate + H2O + Oxidized flavodoxin <=> 2-C-Methyl-D-erythritol 2,4-cyclodiphosphate + Reduced flavodoxin (R10859, EC 1.17.7.3). Catalysed by (E)-4-hydroxy-3-methylbut-2-enyl-diphosphate synthase: BZZ01_00195, BZZ01_29555.
7. 1-Hydroxy-2-methyl-2-butenyl 4-diphosphate <=> Isopentenyl diphosphate. 1-Hydroxy-2-methyl-2-butenyl 4-diphosphate + 2 Reduced ferredoxin + 2 H+ <=> Isopentenyl diphosphate + 2 Oxidized ferredoxin + H2O (R05884, EC 1.17.7.4). Catalysed by 4-hydroxy-3-methylbut-2-en-1-yl diphosphate reductase: BZZ01_00220, BZZ01_07660.
8. Isopentenyl diphosphate <=> Dimethylallyl diphosphate (R01123, EC 5.3.3.2). Catalysed by isopentenyl-diphosphate Delta-isomerase: BZZ01_26330.

Lysine biosynthesis, DAP aminotransferase pathway, aspartate => lysine (module M00527, complete in this genome):
1. L-Aspartate <=> 4-Phospho-L-aspartate. ATP + L-Aspartate <=> ADP + 4-Phospho-L-aspartate (R00480, EC 2.7.2.4). Catalysed by aspartate kinase: BZZ01_06290.
2. 4-Phospho-L-aspartate <=> L-Aspartate 4-semialdehyde. L-Aspartate 4-semialdehyde + Orthophosphate + NADP+ <=> 4-Phospho-L-aspartate + NADPH + H+ (R02291, EC 1.2.1.11). Catalysed by aspartate-semialdehyde dehydrogenase: BZZ01_17970.
3. L-Aspartate 4-semialdehyde <=> (2S,4S)-4-Hydroxy-2,3,4,5-tetrahydrodipicolinate. L-Aspartate 4-semialdehyde + Pyruvate <=> (2S,4S)-4-Hydroxy-2,3,4,5-tetrahydrodipicolinate + H2O (R10147, EC 4.3.3.7). Catalysed by 4-hydroxy-tetrahydrodipicolinate synthase: BZZ01_17965.
4. (2S,4S)-4-Hydroxy-2,3,4,5-tetrahydrodipicolinate <=> 2,3,4,5-Tetrahydrodipicolinate. 2,3,4,5-Tetrahydrodipicolinate + NAD+ + H2O <=> (2S,4S)-4-Hydroxy-2,3,4,5-tetrahydrodipicolinate + NADH + H+ (R04198, EC 1.17.1.8). Catalysed by 4-hydroxy-tetrahydrodipicolinate reductase: BZZ01_29850. Alternatively: 2,3,4,5-Tetrahydrodipicolinate + NADP+ + H2O <=> (2S,4S)-4-Hydroxy-2,3,4,5-tetrahydrodipicolinate + NADPH + H+ (R04199, EC 1.17.1.8). Catalysed by 4-hydroxy-tetrahydrodipicolinate reductase: BZZ01_29850.
5. 2,3,4,5-Tetrahydrodipicolinate <=> LL-2,6-Diaminoheptanedioate. LL-2,6-Diaminoheptanedioate + 2-Oxoglutarate <=> 2,3,4,5-Tetrahydrodipicolinate + L-Glutamate + H2O (R07613, EC 2.6.1.83). Catalysed by LL-diaminopimelate aminotransferase: BZZ01_00930, BZZ01_11640, BZZ01_24620.
6. LL-2,6-Diaminoheptanedioate <=> meso-2,6-Diaminoheptanedioate (R02735, EC 5.1.1.7). Catalysed by diaminopimelate epimerase: BZZ01_05400.
7. meso-2,6-Diaminoheptanedioate <=> L-Lysine. meso-2,6-Diaminoheptanedioate <=> L-Lysine + CO2 (R00451, EC 4.1.1.20). Catalysed by diaminopimelate decarboxylase: BZZ01_12680, BZZ01_17300.

PreQ1 biosynthesis, GTP => 7-Aminomethyl-7-deazaguanine (module M00988, complete in this genome):
1. GTP <=> Formamidopyrimidine nucleoside triphosphate. GTP + H2O <=> Formamidopyrimidine nucleoside triphosphate (R00428, EC 3.5.4.16). Catalysed by GTP cyclohydrolase IA: BZZ01_15000.
2. Formamidopyrimidine nucleoside triphosphate <=> 2,5-Diaminopyrimidine nucleoside triphosphate. Formamidopyrimidine nucleoside triphosphate + H2O <=> 2,5-Diaminopyrimidine nucleoside triphosphate + Formate (R05046, EC 3.5.4.16). Catalysed by GTP cyclohydrolase IA: BZZ01_15000.
3. 2,5-Diaminopyrimidine nucleoside triphosphate <=> 2,5-Diamino-6-(5'-triphosphoryl-3',4'-trihydroxy-2'-oxopentyl)-amino-4-oxopyrimidine (R05048, EC 3.5.4.16). Catalysed by GTP cyclohydrolase IA: BZZ01_15000.
4. 2,5-Diamino-6-(5'-triphosphoryl-3',4'-trihydroxy-2'-oxopentyl)-amino-4-oxopyrimidine <=> 7,8-Dihydroneopterin 3'-triphosphate. 7,8-Dihydroneopterin 3'-triphosphate + H2O <=> 2,5-Diamino-6-(5'-triphosphoryl-3',4'-trihydroxy-2'-oxopentyl)-amino-4-oxopyrimidine (R04639, EC 3.5.4.16). Catalysed by GTP cyclohydrolase IA: BZZ01_15000.
5. 7,8-Dihydroneopterin 3'-triphosphate <=> 6-Carboxy-5,6,7,8-tetrahydropterin. 7,8-Dihydroneopterin 3'-triphosphate + H2O <=> 6-Carboxy-5,6,7,8-tetrahydropterin + Acetaldehyde + Triphosphate (R09959, EC 4.1.2.50). Catalysed by 6-pyruvoyltetrahydropterin/6-carboxytetrahydropterin synthase: BZZ01_02515, BZZ01_17605.
6. 6-Carboxy-5,6,7,8-tetrahydropterin <=> 7-Carboxy-7-carbaguanine. 6-Carboxy-5,6,7,8-tetrahydropterin <=> 7-Carboxy-7-carbaguanine + Ammonia (R10002, EC 4.3.99.3). Catalysed by 7-carboxy-7-deazaguanine synthase: BZZ01_16570.
7. 7-Carboxy-7-carbaguanine <=> 7-Cyano-7-carbaguanine. 2 ATP + Ammonia + 7-Carboxy-7-carbaguanine <=> 2 AMP + 2 Diphosphate + 7-Cyano-7-carbaguanine (R09978, EC 6.3.4.20). Catalysed by 7-cyano-7-deazaguanine synthase: BZZ01_06030.
8. 7-Cyano-7-carbaguanine <=> 7-Aminomethyl-7-carbaguanine. 7-Aminomethyl-7-carbaguanine + 2 NADP+ <=> 7-Cyano-7-carbaguanine + 2 NADPH + 2 H+ (R07605, EC 1.7.1.13). Catalysed by 7-cyano-7-deazaguanine reductase: BZZ01_13140.

Citrate cycle, first carbon oxidation, oxaloacetate => 2-oxoglutarate (module M00010, complete in this genome):
1. Oxaloacetate + Acetyl-CoA <=> Citrate. Citrate + CoA <=> Acetyl-CoA + H2O + Oxaloacetate (R00351, EC 2.3.3.5). Catalysed by 2-methylcitrate synthase: BZZ01_30580.
2. Citrate <=> Isocitrate. Citrate <=> cis-Aconitate + H2O (R01325, EC 4.2.1.3). Catalysed by aconitate hydratase 2 / 2-methylisocitrate dehydratase: BZZ01_08920. Then: Isocitrate <=> cis-Aconitate + H2O (R01900, EC 4.2.1.3). Catalysed by aconitate hydratase 2 / 2-methylisocitrate dehydratase: BZZ01_08920. Alternatively: Citrate <=> Isocitrate (R01324, EC 4.2.1.3). Catalysed by aconitate hydratase 2 / 2-methylisocitrate dehydratase: BZZ01_08920.
3. Isocitrate <=> 2-Oxoglutarate. Isocitrate + NADP+ <=> Oxalosuccinate + NADPH + H+ (R01899, EC 1.1.1.42). Catalysed by isocitrate dehydrogenase: BZZ01_28580. Then: Oxalosuccinate <=> 2-Oxoglutarate + CO2 (R00268, EC 1.1.1.42). Catalysed by isocitrate dehydrogenase: BZZ01_28580. Alternatively: Isocitrate + NADP+ <=> 2-Oxoglutarate + CO2 + NADPH + H+ (R00267, EC 1.1.1.42). Catalysed by isocitrate dehydrogenase: BZZ01_28580.

UDP-MurNAc biosynthesis, Fru-6P => UDP-MurNAc (module M00995, complete in this genome):
1. D-Fructose 6-phosphate <=> D-Glucosamine 6-phosphate. L-Glutamine + D-Fructose 6-phosphate <=> L-Glutamate + D-Glucosamine 6-phosphate (R00768, EC 2.6.1.16). Catalysed by glutamine---fructose-6-phosphate transaminase (isomerizing): BZZ01_06385.
2. D-Glucosamine 6-phosphate <=> alpha-D-Glucosamine 1-phosphate. alpha-D-Glucosamine 1-phosphate <=> D-Glucosamine 6-phosphate (R02060, EC 5.4.2.10). Catalysed by phosphoglucosamine mutase: BZZ01_10775.
3. alpha-D-Glucosamine 1-phosphate <=> N-Acetyl-alpha-D-glucosamine 1-phosphate. Acetyl-CoA + alpha-D-Glucosamine 1-phosphate <=> CoA + N-Acetyl-alpha-D-glucosamine 1-phosphate (R05332, EC 2.3.1.157). Catalysed by bifunctional UDP-N-acetylglucosamine pyrophosphorylase / glucosamine-1-phosphate N-acetyltransferase: BZZ01_20840.
4. N-Acetyl-alpha-D-glucosamine 1-phosphate <=> UDP-N-acetyl-alpha-D-glucosamine. UTP + N-Acetyl-alpha-D-glucosamine 1-phosphate <=> Diphosphate + UDP-N-acetyl-alpha-D-glucosamine (R00416, EC 2.7.7.23). Catalysed by bifunctional UDP-N-acetylglucosamine pyrophosphorylase / glucosamine-1-phosphate N-acetyltransferase: BZZ01_20840.
5. UDP-N-acetyl-alpha-D-glucosamine <=> UDP-N-acetyl-3-(1-carboxyvinyl)-D-glucosamine. Phosphoenolpyruvate + UDP-N-acetyl-alpha-D-glucosamine <=> UDP-N-acetyl-3-(1-carboxyvinyl)-D-glucosamine + Orthophosphate (R00660, EC 2.5.1.7). Catalysed by UDP-N-acetylglucosamine 1-carboxyvinyltransferase: BZZ01_07030.
6. UDP-N-acetyl-3-(1-carboxyvinyl)-D-glucosamine <=> UDP-N-acetylmuramate. UDP-N-acetylmuramate + NAD+ <=> UDP-N-acetyl-3-(1-carboxyvinyl)-D-glucosamine + NADH + H+ (R03191, EC 1.3.1.98). Catalysed by UDP-N-acetylmuramate dehydrogenase: BZZ01_26175. Alternatively: UDP-N-acetylmuramate + NADP+ <=> UDP-N-acetyl-3-(1-carboxyvinyl)-D-glucosamine + NADPH + H+ (R03192, EC 1.3.1.98). Catalysed by UDP-N-acetylmuramate dehydrogenase: BZZ01_26175.

Tryptophan biosynthesis, chorismate => tryptophan (module M00023, complete in this genome):
1. Chorismate <=> Anthranilate. Chorismate + Ammonia <=> Anthranilate + Pyruvate + H2O (R00985, EC 4.1.3.27). Catalysed by anthranilate synthase component I: BZZ01_22645; anthranilate synthase component II: BZZ01_31385; anthranilate synthase: BZZ01_32340. Alternatively: Chorismate + L-Glutamine <=> Anthranilate + Pyruvate + L-Glutamate (R00986, EC 4.1.3.27). Catalysed by anthranilate synthase component I: BZZ01_22645; anthranilate synthase component II: BZZ01_31385; anthranilate synthase: BZZ01_32340.
2. Anthranilate <=> N-(5-Phospho-D-ribosyl)anthranilate. N-(5-Phospho-D-ribosyl)anthranilate + Diphosphate <=> Anthranilate + 5-Phospho-alpha-D-ribose 1-diphosphate (R01073, EC 2.4.2.18). Catalysed by anthranilate phosphoribosyltransferase: BZZ01_32360.
3. N-(5-Phospho-D-ribosyl)anthranilate <=> 1-(2-Carboxyphenylamino)-1-deoxy-D-ribulose 5-phosphate (R03509, EC 5.3.1.24). Catalysed by phosphoribosylanthranilate isomerase: BZZ01_15005.
4. 1-(2-Carboxyphenylamino)-1-deoxy-D-ribulose 5-phosphate <=> Indoleglycerol phosphate. 1-(2-Carboxyphenylamino)-1-deoxy-D-ribulose 5-phosphate <=> Indoleglycerol phosphate + CO2 + H2O (R03508, EC 4.1.1.48). Catalysed by indole-3-glycerol phosphate synthase: BZZ01_08275, BZZ01_32345.
5. Indoleglycerol phosphate <=> L-Tryptophan. L-Serine + Indoleglycerol phosphate <=> L-Tryptophan + D-Glyceraldehyde 3-phosphate + H2O (R02722, EC 4.2.1.20). Catalysed by tryptophan synthase alpha chain: BZZ01_32350; tryptophan synthase beta chain: BZZ01_01060, BZZ01_05975, BZZ01_32355.

Threonine biosynthesis, aspartate => homoserine => threonine (module M00018, complete in this genome):
1. L-Aspartate <=> 4-Phospho-L-aspartate. Reaction R00480 (BZZ01_06290), as in step 1 of module M00527.
2. 4-Phospho-L-aspartate <=> L-Aspartate 4-semialdehyde. Reaction R02291 (BZZ01_17970), as in step 2 of module M00527.
3. L-Aspartate 4-semialdehyde <=> L-Homoserine. L-Homoserine + NAD+ <=> L-Aspartate 4-semialdehyde + NADH + H+ (R01773, EC 1.1.1.3). Catalysed by homoserine dehydrogenase: BZZ01_01805. Alternatively: L-Homoserine + NADP+ <=> L-Aspartate 4-semialdehyde + NADPH + H+ (R01775, EC 1.1.1.3). Catalysed by homoserine dehydrogenase: BZZ01_01805.
4. L-Homoserine <=> O-Phospho-L-homoserine. ATP + L-Homoserine <=> ADP + O-Phospho-L-homoserine (R01771, EC 2.7.1.39). Catalysed by homoserine kinase: BZZ01_30765.
5. O-Phospho-L-homoserine <=> L-Threonine. O-Phospho-L-homoserine + H2O <=> L-Threonine + Orthophosphate (R01466, EC 4.2.3.1). Catalysed by threonine synthase: BZZ01_00650, BZZ01_08570.

Trehalose biosynthesis, D-glucose-1P => trehalose (module M00565, complete in this genome):
1. D-Glucose 1-phosphate <=> ADP-glucose. ATP + D-Glucose 1-phosphate <=> Diphosphate + ADP-glucose (R00948, EC 2.7.7.27). Catalysed by glucose-1-phosphate adenylyltransferase: BZZ01_15945.
2. ADP-glucose <=> Amylose. ADP-glucose + Amylose <=> ADP + Amylose (R02421, EC 2.4.1.21). Catalysed by starch synthase: BZZ01_22070, BZZ01_23720.
3. Amylose <=> Starch (R02110, EC 2.4.1.18). Catalysed by 1,4-alpha-glucan branching enzyme: BZZ01_15390; 1,4-alpha-glucan branching enzyme: BZZ01_27745.
4. Starch <=> Maltodextrin. Starch + n H2O <=> (n+1) Maltodextrin (R11261, EC 3.2.1.68). Catalysed by isoamylase: BZZ01_00490, BZZ01_03450, BZZ01_07735.
5. Maltodextrin <=> 1-alpha-D-[(1->4)-alpha-D-Glucosyl](n-1)-alpha-D-glucopyranoside (R01824, EC 5.4.99.15). Catalysed by (1->4)-alpha-D-glucan 1-alpha-D-glucosylmutase: BZZ01_07745.
6. 1-alpha-D-[(1->4)-alpha-D-Glucosyl](n-1)-alpha-D-glucopyranoside <=> alpha,alpha-Trehalose. 1-alpha-D-[(1->4)-alpha-D-Glucosyl](n-1)-alpha-D-glucopyranoside + H2O <=> alpha,alpha-Trehalose + Maltodextrin (R11256, EC 3.2.1.141). Catalysed by maltooligosyltrehalose trehalohydrolase: BZZ01_07740.

Adenine ribonucleotide degradation, AMP => Urate (module M00958, complete in this genome):
1. AMP <=> IMP. Reaction R00181. No gene is listed for this step.
2. IMP <=> Inosine. IMP + H2O <=> Inosine + Orthophosphate (R01126, EC 3.1.3.5). Catalysed by 5'/3'-nucleotidase: BZZ01_17130, BZZ01_20930.
3. From the substrate of step 1: AMP <=> Adenosine. AMP + H2O <=> Adenosine + Orthophosphate (R00183, EC 3.1.3.5). Catalysed by 5'/3'-nucleotidase: BZZ01_17130, BZZ01_20930.
4. Adenosine <=> Inosine. Adenosine + H2O <=> Inosine + Ammonia (R01560, EC 3.5.4.4). Catalysed by adenosine deaminase: BZZ01_08175; purine-nucleoside/S-methyl-5'-thioadenosine phosphorylase / adenosine deaminase: BZZ01_23410.
5. Inosine <=> Hypoxanthine. Inosine + Orthophosphate <=> Hypoxanthine + alpha-D-Ribose 1-phosphate (R01863, EC 2.4.2.1). Catalysed by purine-nucleoside/S-methyl-5'-thioadenosine phosphorylase / adenosine deaminase: BZZ01_23410.
6. Hypoxanthine <=> Xanthine. Hypoxanthine + NAD+ + H2O <=> Xanthine + NADH + H+ (R01768, EC 1.17.1.4). Catalysed by xanthine dehydrogenase YagR molybdenum-binding subunit: BZZ01_12980, BZZ01_15060; xanthine dehydrogenase YagS FAD-binding subunit: BZZ01_12975, BZZ01_15065; xanthine dehydrogenase YagT iron-sulfur-binding subunit: BZZ01_12970, BZZ01_15070.
7. Xanthine <=> Urate. Xanthine + NAD+ + H2O <=> Urate + NADH + H+ (R02103, EC 1.17.1.4). Catalysed by xanthine dehydrogenase YagR molybdenum-binding subunit: BZZ01_12980, BZZ01_15060; xanthine dehydrogenase YagS FAD-binding subunit: BZZ01_12975, BZZ01_15065; xanthine dehydrogenase YagT iron-sulfur-binding subunit: BZZ01_12970, BZZ01_15070.

Ornithine-ammonia cycle (module M00978, complete in this genome):
1. Ammonia <=> L-Glutamine. ATP + L-Glutamate + Ammonia <=> ADP + Orthophosphate + L-Glutamine (R00253, EC 6.3.1.2). Catalysed by glutamine synthetase: BZZ01_18945, BZZ01_23985.
2. L-Glutamine <=> Carbamoyl phosphate. 2 ATP + L-Glutamine + HCO3- + H2O <=> 2 ADP + Orthophosphate + L-Glutamate + Carbamoyl phosphate (R00575, EC 6.3.5.5). Catalysed by carbamoyl-phosphate synthase large subunit: BZZ01_17305, carB (BZZ01_25165); carbamoyl-phosphate synthase small subunit: BZZ01_23285.
3. Carbamoyl phosphate <=> L-Citrulline. Carbamoyl phosphate + L-Ornithine <=> Orthophosphate + L-Citrulline (R01398, EC 2.1.3.3). Catalysed by ornithine carbamoyltransferase: BZZ01_26395.
4. L-Citrulline <=> N-(L-Arginino)succinate. ATP + L-Citrulline + L-Aspartate <=> AMP + Diphosphate + N-(L-Arginino)succinate (R01954, EC 6.3.4.5). Catalysed by argininosuccinate synthase: BZZ01_31250.
5. N-(L-Arginino)succinate <=> L-Arginine. N-(L-Arginino)succinate <=> Fumarate + L-Arginine (R01086, EC 4.3.2.1). Catalysed by argininosuccinate lyase: BZZ01_24470.
6. L-Arginine <=> CO2 + Ammonia. L-Arginine + 2 H2O <=> L-Ornithine + CO2 + 2 Ammonia (R13308, EC 3.5.3.27). Catalysed by arginine dihydrolase / ornithine cyclodeaminase: BZZ01_06165.

Ornithine biosynthesis, glutamate => ornithine (module M00028, complete in this genome):
1. L-Glutamate <=> N-Acetyl-L-glutamate. Acetyl-CoA + L-Glutamate <=> CoA + N-Acetyl-L-glutamate (R00259, EC 2.3.1.1). Catalysed by amino-acid N-acetyltransferase: BZZ01_02985; glutamate N-acetyltransferase / amino-acid N-acetyltransferase: BZZ01_14110.
2. N-Acetyl-L-glutamate <=> N-Acetyl-L-glutamate 5-phosphate. ATP + N-Acetyl-L-glutamate <=> ADP + N-Acetyl-L-glutamate 5-phosphate (R02649, EC 2.7.2.8). Catalysed by acetylglutamate kinase: BZZ01_31550.
3. N-Acetyl-L-glutamate 5-phosphate <=> N-Acetyl-L-glutamate 5-semialdehyde. N-Acetyl-L-glutamate 5-semialdehyde + Orthophosphate + NADP+ <=> N-Acetyl-L-glutamate 5-phosphate + NADPH + H+ (R03443, EC 1.2.1.38). Catalysed by N-acetyl-gamma-glutamyl-phosphate reductase: BZZ01_29710.
4. N-Acetyl-L-glutamate 5-semialdehyde <=> N-Acetylornithine. N-Acetylornithine + 2-Oxoglutarate <=> N-Acetyl-L-glutamate 5-semialdehyde + L-Glutamate (R02283, EC 2.6.1.11). Catalysed by acetylornithine/N-succinyldiaminopimelate aminotransferase: BZZ01_22785.
5. N-Acetylornithine <=> L-Ornithine. N-Acetylornithine + L-Glutamate <=> L-Ornithine + N-Acetyl-L-glutamate (R02282, EC 2.3.1.35). Catalysed by glutamate N-acetyltransferase / amino-acid N-acetyltransferase: BZZ01_14110.

Guanine ribonucleotide biosynthesis, IMP => GDP,GTP (module M00050, complete in this genome):
1. IMP <=> Xanthosine 5'-phosphate. IMP + NAD+ + H2O <=> Xanthosine 5'-phosphate + NADH + H+ (R01130, EC 1.1.1.205). Catalysed by IMP dehydrogenase: BZZ01_27855.
2. Xanthosine 5'-phosphate <=> GMP. ATP + Xanthosine 5'-phosphate + Ammonia <=> AMP + Diphosphate + GMP (R01230, EC 6.3.5.2). Catalysed by GMP synthase (glutamine-hydrolysing): BZZ01_31135. Alternatively: ATP + Xanthosine 5'-phosphate + L-Glutamine + H2O <=> AMP + Diphosphate + GMP + L-Glutamate (R01231, EC 6.3.5.2). Catalysed by GMP synthase (glutamine-hydrolysing): BZZ01_31135.
3. GMP <=> GDP. ATP + GMP <=> ADP + GDP (R00332, EC 2.7.4.8). Catalysed by guanylate kinase: BZZ01_30080.
4. GDP <=> GTP. ATP + GDP <=> ADP + GTP (R00330, EC 2.7.4.6). Catalysed by nucleoside-diphosphate kinase: BZZ01_31495.

Pyrimidine ribonucleotide biosynthesis, UMP => UDP/UTP,CDP/CTP (module M00052, complete in this genome):
1. UMP <=> UDP. ATP + UMP <=> ADP + UDP (R00158, EC 2.7.4.22). Catalysed by uridylate kinase: BZZ01_27460.
2. UDP <=> UTP. ATP + UDP <=> ADP + UTP (R00156, EC 2.7.4.6). Catalysed by nucleoside-diphosphate kinase: BZZ01_31495.
3. UTP <=> CTP. ATP + UTP + Ammonia <=> ADP + Orthophosphate + CTP (R00571, EC 6.3.4.2). Catalysed by CTP synthase: BZZ01_06135. Alternatively: ATP + UTP + L-Glutamine + H2O <=> ADP + Orthophosphate + CTP + L-Glutamate (R00573, EC 6.3.4.2). Catalysed by CTP synthase: BZZ01_06135.
4. CTP <=> CDP. ATP + CDP <=> ADP + CTP (R00570, EC 2.7.4.6). Catalysed by nucleoside-diphosphate kinase: BZZ01_31495.

Glyoxylate cycle (module M00012, complete in this genome):
1. Acetyl-CoA + Oxaloacetate <=> Citrate. Reaction R00351 (BZZ01_30580), as in step 1 of module M00010.
2. Citrate <=> cis-Aconitate. Reaction R01325 (BZZ01_08920), as in step 2 of module M00010.
3. cis-Aconitate <=> Isocitrate. Reaction R01900 (BZZ01_08920), as in step 2 of module M00010.
4. Isocitrate <=> Glyoxylate. Isocitrate <=> Succinate + Glyoxylate (R00479, EC 4.1.3.1). Catalysed by isocitrate/methylisocitrate lyase: BZZ01_22745.
5. Acetyl-CoA + Glyoxylate <=> (S)-Malate. Reaction R00472 or R00473 then R10612. No gene is listed for this step.
6. (S)-Malate <=> Oxaloacetate. (S)-Malate + NAD+ <=> Oxaloacetate + NADH + H+ (R00342, EC 1.1.1.37). Catalysed by malate dehydrogenase: BZZ01_32565.

NAD biosynthesis, aspartate => quinolinate => NAD (module M00115, complete in this genome):
1. L-Aspartate <=> Iminoaspartate. L-Aspartate + Oxygen <=> Iminoaspartate + Hydrogen peroxide (R00481, EC 1.4.3.16). Catalysed by L-aspartate oxidase: BZZ01_26540.
2. Iminoaspartate <=> Quinolinate. Quinolinate + 2 H2O + Orthophosphate <=> Iminoaspartate + Glycerone phosphate (R04292, EC 2.5.1.72). Catalysed by quinolinate synthase: BZZ01_18040.
3. Quinolinate <=> Nicotinate D-ribonucleotide. Nicotinate D-ribonucleotide + Diphosphate + CO2 <=> Quinolinate + 5-Phospho-alpha-D-ribose 1-diphosphate (R03348, EC 2.4.2.19). Catalysed by nicotinate-nucleotide pyrophosphorylase (carboxylating): BZZ01_03120.
4. Nicotinate D-ribonucleotide <=> Deamino-NAD+. ATP + Nicotinate D-ribonucleotide <=> Diphosphate + Deamino-NAD+ (R03005, EC 2.7.7.18). Catalysed by nicotinate-nucleotide adenylyltransferase: BZZ01_26185, BZZ01_29835.
5. Deamino-NAD+ <=> NAD+. ATP + Deamino-NAD+ + L-Glutamine + H2O <=> AMP + Diphosphate + NAD+ + L-Glutamate (R00257, EC 6.3.5.1). Catalysed by NAD+ synthase (glutamine-hydrolysing): BZZ01_29845.

Coenzyme A biosynthesis, pantothenate => CoA (module M00120, complete in this genome):
1. Pantothenate <=> D-4'-Phosphopantothenate. ATP + Pantothenate <=> ADP + D-4'-Phosphopantothenate (R03018, EC 2.7.1.33). Catalysed by type III pantothenate kinase: BZZ01_24500.
2. D-4'-Phosphopantothenate <=> (R)-4'-Phosphopantothenoyl-L-cysteine. CTP + D-4'-Phosphopantothenate + L-Cysteine <=> CMP + Diphosphate + (R)-4'-Phosphopantothenoyl-L-cysteine (R04231, EC 6.3.2.5). Catalysed by phosphopantothenoylcysteine decarboxylase / phosphopantothenate---cysteine ligase: BZZ01_09050.
3. (R)-4'-Phosphopantothenoyl-L-cysteine <=> Pantetheine 4'-phosphate. (R)-4'-Phosphopantothenoyl-L-cysteine <=> Pantetheine 4'-phosphate + CO2 (R03269, EC 4.1.1.36). Catalysed by phosphopantothenoylcysteine decarboxylase / phosphopantothenate---cysteine ligase: BZZ01_09050.
4. Pantetheine 4'-phosphate <=> Dephospho-CoA. ATP + Pantetheine 4'-phosphate <=> Diphosphate + Dephospho-CoA (R03035, EC 2.7.7.3). Catalysed by pantetheine-phosphate adenylyltransferase: BZZ01_27090.
5. Dephospho-CoA <=> CoA. ATP + Dephospho-CoA <=> ADP + CoA (R00130, EC 2.7.1.24). Catalysed by dephospho-CoA kinase: BZZ01_25575.

Biotin biosynthesis, BioU pathway, pimeloyl-ACP/CoA => biotin (module M00950, complete in this genome):
1. Pimeloyl-[acyl-carrier protein] <=> 8-Amino-7-oxononanoate. Pimeloyl-[acyl-carrier protein] + L-Alanine <=> 8-Amino-7-oxononanoate + Acyl-carrier protein + CO2 (R10124, EC 2.3.1.47). Catalysed by 8-amino-7-oxononanoate synthase: BZZ01_08410.
2. New starting compound: Pimeloyl-CoA <=> 8-Amino-7-oxononanoate. Pimeloyl-CoA + L-Alanine <=> 8-Amino-7-oxononanoate + CoA + CO2 (R03210, EC 2.3.1.47). Catalysed by 8-amino-7-oxononanoate synthase: BZZ01_08410.
3. 8-Amino-7-oxononanoate <=> 8-Amino-7-(carboxyamino)nonanoate. 8-Amino-7-oxononanoate + Protein lysine + CO2 <=> 8-Amino-7-(carboxyamino)nonanoate + [Protein]-(S)-2-amino-6-oxohexanoate (R12935, EC 2.6.1.121). Catalysed by 8-amino-7-oxononanoate carboxylating dehydrogenase: BZZ01_27820.
4. 8-Amino-7-(carboxyamino)nonanoate <=> Dethiobiotin. 8-Amino-7-(carboxyamino)nonanoate + ATP <=> Dethiobiotin + ADP + Orthophosphate (R12934, EC 6.3.3.3). Catalysed by dethiobiotin synthetase: BZZ01_23350.
5. Dethiobiotin <=> Biotin. Dethiobiotin + Sulfur donor + 2 S-Adenosyl-L-methionine + 2 e- + 2 H+ <=> Biotin + 2 L-Methionine + 2 5'-Deoxyadenosine (R01078, EC 2.8.1.6). Catalysed by biotin synthase: BZZ01_14550.

GDP-D-Rha4N biosynthesis, Fru-6P => GDP-D-Rha4N (module M01006, complete in this genome):
1. D-Fructose 6-phosphate <=> D-Mannose 6-phosphate. D-Mannose 6-phosphate <=> D-Fructose 6-phosphate (R00772, EC 5.3.1.8). Catalysed by mannose-6-phosphate isomerase: BZZ01_22760, BZZ01_24705.
2. D-Mannose 6-phosphate <=> D-Mannose 1-phosphate (R01818, EC 5.4.2.8). Catalysed by mannose-1-phosphate guanylyltransferase / phosphomannomutase: BZZ01_28570.
3. D-Mannose 1-phosphate <=> GDP-mannose. GTP + D-Mannose 1-phosphate <=> Diphosphate + GDP-mannose (R00885, EC 2.7.7.13). Catalysed by mannose-1-phosphate guanylyltransferase: BZZ01_06665; mannose-1-phosphate guanylyltransferase / phosphomannomutase: BZZ01_28570.
4. GDP-mannose <=> GDP-4-dehydro-6-deoxy-D-mannose. GDP-mannose <=> GDP-4-dehydro-6-deoxy-D-mannose + H2O (R00888, EC 4.2.1.47). Catalysed by GDPmannose 4,6-dehydratase: BZZ01_02375, BZZ01_22180, BZZ01_22220.
5. GDP-4-dehydro-6-deoxy-D-mannose <=> GDP-4-amino-4,6-dideoxy-alpha-D-mannose. GDP-4-amino-4,6-dideoxy-alpha-D-mannose + 2-Oxoglutarate <=> GDP-4-dehydro-6-deoxy-D-mannose + L-Glutamate (R10460, EC 2.6.1.102). Catalysed by perosamine synthetase: BZZ01_23915.
